One subsystem of LC1_DRAFT (liandut/iAL1080_ModelQCer), a genome-scale metabolic model of an organism or community that the file does not name: 6 reactions and 7 genes.
The model file names no subsystems; reactions are grouped by the subsystem or pathway that their identifiers have in BiGG, VMH, KEGG or MetaCyc, so a group may be only a fragment of its pathway.

1. Dihydropyrimidinase (5,6-dihydrouracil), EC 3.5.2.2
   5,6-dihydrouracil + H2O => N-Carbamoyl-beta-alanine + H+  (cytosol)
   Genes: EHJ91652_1 or EHJ94773_1

2. B-ureidopropionase, EC 3.5.1.6
   N-Carbamoyl-beta-alanine + H2O + 2 H+ => Beta-Alanine + CO2 + Ammonium  (cytosol)
   Genes: EHJ94731_1 or EHJ94774_1

3. Dihydropyrimidinase (dihydrothymine), EC 3.5.2.2
   5,6-Dihydrothymine + H2O => 3-Ureidoisobutyrate + H+  (cytosol)
   Genes: EHJ91652_1 or EHJ94773_1

4. Beta-ureidopropionase (D-3-amino-isobutanoate forming)
   3-Ureidoisobutyrate + H2O + 2 H+ => D-3-Amino-isobutanoate + CO2 + Ammonium  (cytosol)
   Genes: EHJ92443_1 or EHJ94774_1

5. Dihydrouracil dehydrogenase (NADP), EC 1.3.1.2
   5,6-dihydrouracil + NADP+ <=> H+ + NADPH + Uracil  (cytosol)
   Genes: EHJ94771_1 and EHJ94772_1

6. Dihydrothymin dehydrogenase (NADP), EC 1.3.1.2
   5,6-Dihydrothymine + NADP+ <=> H+ + NADPH + Thymine  (cytosol)
   Genes: EHJ94771_1 and EHJ94772_1

Subsystem: Pyrimidine catabolism